One subsystem of Clostridium_sp__ASF356_SEED_model (gregmedlock/bagm), a genome-scale metabolic model of Clostridium sp. MD294: 4 reactions and 3 genes.
The model file names no subsystems; reactions are grouped by the subsystem or pathway that their identifiers have in BiGG, VMH, KEGG or MetaCyc, so a group may be only a fragment of its pathway.

1. Palmitoyl-CoA:retinol O-acyltransferase, EC 2.3.1.76
   Palmitoyl-CoA + Retinol <=> CoA + Retinol palmitate  (cytosol_0)
   Genes: fig|97138.36.peg.601

2. Acyl-CoA:retinol O-acyltransferase, EC 2.3.1.76
   Retinol + Acyl-CoA <=> CoA + H+ + Retinyl ester  (cytosol_0)
   Genes: fig|97138.36.peg.601

3. Retinol:NAD+ oxidoreductase, EC 1.1.1.1, 1.1.1.105
   NAD + Retinol <=> NADH + H+ + Retinal  (cytosol_0)
   Genes: fig|97138.36.peg.1975 or fig|97138.36.peg.698

4. Palmitoyl-CoA:retinol O-acyltransferase, EC 2.3.1.76
   Palmitoyl-CoA + 11-cis-Retinol <=> CoA + 11-cis-Retinyl palmitate  (cytosol_0)
   Genes: fig|97138.36.peg.601

Subsystem: Retinol metabolism